One subsystem of Path2Models BMID000000142688, a genome-scale metabolic model of Tepidanaerobacter acetatoxydans (strain DSM 21804 / JCM 16047 / Re1): 26 reactions and 37 genes.
The model assigns no subsystems; reactions are grouped by the KEGG pathway of their KEGG reaction, so a group may be only a fragment of its pathway. Arrows are two-way because the pipeline did not curate directions.

reaction | equation | compartment | EC | gene rule | PMID
acetyl-CoA:phosphate acetyltransferase | CoA + acetyl phosphate(2-) <-> acetyl-CoA(4-) + phosphate | intracellular | 2.3.1.8 | TEPIRE1_16450 | -
acetyl-CoA:enzyme N6-(dihydrolipoyl)lysine S-acetyltransferase | dihydrolipoylprotein + acetyl-CoA(4-) <-> CoA + [Dihydrolipoyllysine-residue acetyltransferase] S-acetyldihydrolipoyllysine | intracellular | 2.3.1.12 | TEPIRE1_7160 or TEPIRE1_3430 or TEPIRE1_6200 or TEPIRE1_7140 or TEPIRE1_7150 or TEPIRE1_7170 or TEPIRE1_25330 or TEPIRE1_25340 or TEPIRE1_25350 or TEPIRE1_25360 | -
R03270 | H(+) + [Dihydrolipoyllysine-residue acetyltransferase] S-acetyldihydrolipoyllysine + Thiamine diphosphate <-> 2-Hydroxyethyl-ThPP + Enzyme N6-(lipoyl)lysine | intracellular | 1.2.4.1 | TEPIRE1_7140 or TEPIRE1_7150 or TEPIRE1_3430 or TEPIRE1_6200 or TEPIRE1_7160 or TEPIRE1_7170 or TEPIRE1_25330 or TEPIRE1_25340 or TEPIRE1_25350 or TEPIRE1_25360 | -
pyruvate:thiamin diphosphate acetaldehydetransferase (decarboxylating) | H(+) + H(+) + pyruvate + Thiamine diphosphate <-> CO(2) + 2-Hydroxyethyl-ThPP | intracellular | 1.2.4.1, 2.2.1.6, 4.1.1.1 | TEPIRE1_7140 or TEPIRE1_7150 or TEPIRE1_22310 or TEPIRE1_22370 or TEPIRE1_22380 or TEPIRE1_3430 or TEPIRE1_6200 or TEPIRE1_7160 or TEPIRE1_7170 or TEPIRE1_25330 or TEPIRE1_25340 or TEPIRE1_25350 or TEPIRE1_25360 | -
ATP:oxaloacetate carboxy-lyase (transphosphorylating;phosphoenolpyruvate-forming) | CO(2) + ADP + phosphoenolpyruvate <-> ATP + oxaloacetate | intracellular | 4.1.1.49 | TEPIRE1_1960 | -
oxaloacetate carboxy-lyase (pyruvate-forming) | H(+) + oxaloacetate <-> CO(2) + pyruvate | intracellular | 1.1.1.38, 1.1.1.40, 4.1.1.-, 4.1.1.3 | TEPIRE1_14860 or TEPIRE1_14870 | -
pyruvate:ferredoxin 2-oxidoreductase (CoA-acetylating) | H(+) + CO(2) + reduced ferredoxin + acetyl-CoA(4-) <-> CoA + oxidized ferredoxin + pyruvate | intracellular | 1.2.7.-, 1.2.7.1 | TEPIRE1_25330 or TEPIRE1_25340 or TEPIRE1_25350 or TEPIRE1_25360 or TEPIRE1_3430 or TEPIRE1_470 or TEPIRE1_6200 or TEPIRE1_7140 or TEPIRE1_7150 or TEPIRE1_7160 or TEPIRE1_7170 or TEPIRE1_22880 | -
ATP:pyruvate 2-O-phosphotransferase | pyruvate + ATP <-> H(+) + ADP + phosphoenolpyruvate | intracellular | 2.7.1.40 | TEPIRE1_7950 | -
ATP:pyruvate,phosphate phosphotransferase | pyruvate + ATP + phosphate <-> H(+) + diphosphate(3-) + AMP + phosphoenolpyruvate | intracellular | 2.7.9.1 | TEPIRE1_12670 | -
NTP:pyruvate O2-phosphotransferase | pyruvate + ribonucleoside triphosphate <-> ribonucleoside diphosphate + phosphoenolpyruvate | intracellular | 2.7.1.40 | TEPIRE1_7950 | -
phosphate:oxaloacetate carboxy-lyase (adding phosphate;phosphoenolpyruvate-forming) | H(+) + oxaloacetate + phosphate <-> CO(2) + H2O + phosphoenolpyruvate | intracellular | 4.1.1.31 | TEPIRE1_1960 | -
(S)-malate:NAD+ oxidoreductase (decarboxylating) | NAD(+) + (S)-malate <-> NADH(2-) + CO(2) + pyruvate | intracellular | 1.1.1.38, 1.1.1.39, 1.1.1.40, 4.1.1.3 | TEPIRE1_20840 or TEPIRE1_5550 | -
GTP:oxaloacetate carboxy-lyase (adding GTP;phosphoenolpyruvate-forming) | H(+) + oxaloacetate + GTP <-> CO(2) + GDP(2-) + phosphoenolpyruvate | intracellular | 4.1.1.32 | TEPIRE1_1960 | -
ITP:oxaloacetate carboxy-lyase (adding ITP; phosphoenolpyruvate-forming) | H(+) + CO(2) + phosphoenolpyruvate + IDP <-> ITP(3-) + oxaloacetate | intracellular | 4.1.1.32, 4.1.1.49 | TEPIRE1_1960 | -
Pyruvate:carbon-dioxide ligase (ADP-forming) | pyruvate + ATP + bicarbonate <-> H(+) + oxaloacetate + ADP + phosphate | intracellular | 6.4.1.1 | TEPIRE1_14860 or TEPIRE1_14870 | -
ATP:pyruvate,water phosphotransferase | H2O + pyruvate + ATP <-> 2 H(+) + AMP + phosphoenolpyruvate + phosphate | intracellular | 2.7.9.2 | TEPIRE1_7950 | -
enzyme N6-(dihydrolipoyl)lysine:NAD+ oxidoreductase | H(+) + NADH(2-) + Enzyme N6-(lipoyl)lysine <-> dihydrolipoylprotein + NAD(+) | intracellular | 1.8.1.4 | TEPIRE1_3430 or TEPIRE1_6200 or TEPIRE1_7170 or TEPIRE1_14750 or TEPIRE1_14760 or TEPIRE1_14770 or TEPIRE1_14780 or TEPIRE1_7140 or TEPIRE1_7150 or TEPIRE1_7160 or TEPIRE1_25330 or TEPIRE1_25340 or TEPIRE1_25350 or TEPIRE1_25360 | -
Acetyl-CoA:formate C-acetyltransferase | CoA + pyruvate <-> acetyl-CoA(4-) + formate | intracellular | 1.97.1.4, 2.3.1.54 | TEPIRE1_470 or TEPIRE1_25330 or TEPIRE1_25340 or TEPIRE1_25350 or TEPIRE1_25360 or TEPIRE1_3430 or TEPIRE1_6200 or TEPIRE1_7140 or TEPIRE1_7150 or TEPIRE1_7160 or TEPIRE1_7170 | -
acetyl-CoA:3-methyl-2-oxobutanoate C-acetyltransferase (thioester-hydrolysing, carboxymethyl-forming) | H2O + acetyl-CoA(4-) + 3-methyl-2-oxobutanoate <-> H(+) + CoA + (2S)-2-isopropylmalate(2-) | intracellular | 2.3.3.13, 4.1.3.12 | TEPIRE1_22350 | -
acetyl-CoA:2-oxoglutarate C-acetyltransferase (thioester-hydrolysing, carboxymethyl forming) | H2O + 2-oxoglutarate + acetyl-CoA(4-) <-> H(+) + (2R)-homocitrate + CoA | intracellular | 2.3.3.14, 4.1.3.21 | TEPIRE1_1780 | -
Acetyl-CoA:propanoate CoA-transferase | acetate + propionyl-CoA(4-) <-> acetyl-CoA(4-) + propionate | intracellular | 2.8.3.1 | TEPIRE1_21110 | -
diphosphate:acetate phosphotransferase | acetyl phosphate(2-) + phosphate <-> diphosphate(3-) + acetate | intracellular | 2.7.2.12 | TEPIRE1_16440 | -
ATP:acetate phosphotransferase | acetyl phosphate(2-) + ADP <-> acetate + ATP | intracellular | 2.7.2.1, 2.7.2.15 | TEPIRE1_16440 | -
Acetyl phosphate phosphohydrolase | H2O + acetyl phosphate(2-) <-> H(+) + acetate + phosphate | intracellular | 3.6.1.7 | TEPIRE1_13190 | -
Succinate:ubiquinone oxidoreductase | succinate(2-) + Ubiquinone <-> Ubiquinol + fumarate(2-) | intracellular | 1.3.5.1 | TEPIRE1_4540 | -
(S)-malate hydro-lyase (fumarate-forming) | H2O + fumarate(2-) <-> (S)-malate | intracellular | 4.2.1.2 | TEPIRE1_5530 or TEPIRE1_5540 or TEPIRE1_5780 or TEPIRE1_5790 | -

Genes: TEPIRE1_7140, TEPIRE1_7150, TEPIRE1_22310, TEPIRE1_22370, TEPIRE1_22380, TEPIRE1_3430, TEPIRE1_6200, TEPIRE1_7160, TEPIRE1_7170, TEPIRE1_25330, TEPIRE1_25340, TEPIRE1_25350, TEPIRE1_25360, TEPIRE1_7950, TEPIRE1_14750, TEPIRE1_14760, TEPIRE1_14770, TEPIRE1_14780, TEPIRE1_1960, TEPIRE1_470, TEPIRE1_22880, TEPIRE1_5530, TEPIRE1_5540, TEPIRE1_5780, TEPIRE1_5790, TEPIRE1_22350, TEPIRE1_1780, TEPIRE1_16450, TEPIRE1_16440, TEPIRE1_12670, TEPIRE1_14860, TEPIRE1_14870, TEPIRE1_20840, TEPIRE1_5550, TEPIRE1_21110, TEPIRE1_13190, TEPIRE1_4540

Subsystem: Pyruvate metabolism